DDT degradation in Flexistipes sinusarabici (strain DSM 4947 / MAS 10)
Subsystem of Path2Models BMID000000140338, a genome-scale metabolic model of Flexistipes sinusarabici (strain DSM 4947 / MAS 10). It holds 2 reactions and 1 gene.
The model assigns no subsystems; reactions are grouped by the KEGG pathway of their KEGG reaction, so a group may be only a fragment of its pathway. Arrows are two-way because the pipeline did not curate directions.

- H(+) + NADH(2-) + 2,3-dihydroxy-DDT <=> (1S,2S)-DDT-2,3-dihydrodiol + NAD(+) in the intracellular. R05395 (EC 1.3.1.-), encoded by Flexsi_0573. KEGG R05395.
- H(+) + 2,3-dihydroxy-DDT + NADPH <=> (1S,2S)-DDT-2,3-dihydrodiol + NADP(+) in the intracellular. R05396 (EC 1.3.1.-), encoded by Flexsi_0573. KEGG R05396.